1749074.0 (lanl/friendlyNets): glycine biosynthesis II
Organism: Mycoplasma sp. (ex Biomphalaria glabrata)
3 reactions.
The model file names no subsystems; reactions are grouped by the subsystem or pathway that their identifiers have in BiGG, VMH, KEGG or MetaCyc, so a group may be only a fragment of its pathway.

reaction | equation | compartment | EC | gene rule | PMID
RXN-8629 | DIHYDROLIPOYL-GCVH + NAD => PROTEIN-LIPOYLLYSINE + NADH + H+ | cytosol | 1.8.1.4 | - | -
glycine:H-protein-lipoyllysine oxidoreductase (decarboxylating, acceptor-amino-methylating) | Glycine + H+ + PROTEIN-LIPOYLLYSINE => CO2 + AMINOMETHYLDIHYDROLIPOYL-GCVH | cytosol | 1.4.4.2 | - | -
[protein]-8-S-aminomethyldihydrolipoyllysine:tetrahydrofolate aminomethyltransferase (ammonia-forming) | AMINOMETHYLDIHYDROLIPOYL-GCVH + Tetrahydrofolate => NH3 + 5-10-Methylenetetrahydrofolate + DIHYDROLIPOYL-GCVH | cytosol | 2.1.2.10 | - | -